One subsystem of filtered-Reactions.tbl (DriesClose/Validation-PaRMMoSaHN), a genome-scale metabolic model of an organism or community that the file does not name: 6 reactions and 5 genes.

- H2O + PPi => 2 Phosphate + H+ in the cytosol. diphosphate phosphohydrolase (EC 3.6.1.1), encoded by MAHDIM_10275.
- H2O + Triphosphate => PPi + Phosphate + H+ in the cytosol. Triphosphate phosphohydrolase (EC 3.6.1.1), encoded by MAHDIM_10275.
- PRPP + Adenine => PPi + H+ + AMP in the cytosol. AMP:diphosphate phospho-D-ribosyltransferase (EC 2.4.2.7), encoded by MAHDIM_00525 or MAHDIM_03675 or MAHDIM_08255.
- PRPP + Guanine => PPi + H+ + GMP in the cytosol. GMP:diphosphate 5-phospho-alpha-D-ribosyltransferase (EC 2.4.2.7), encoded by MAHDIM_00525 or MAHDIM_03675 or MAHDIM_06525 or MAHDIM_08255.
- PRPP + 5-Amino-4-imidazolecarboxyamide => PPi + H+ + AICAR in the cytosol. 1-(5'-Phosphoribosyl)-5-amino-4-imidazolecarboxamide:pyrophosphate phosphoribosyltransferase (EC 2.4.2.7), encoded by MAHDIM_03675.
- PPi + H+ + AICAR <=> PRPP + C04051 in the cytosol. adenine phosphoribosyltransferase (EC 2.4.2.7), encoded by MAHDIM_03675.

Subsystem: (aminomethyl)phosphonate degradation